Biotin metabolism in Clostridium botulinum Ba4 str. 657
Subsystem of 515621.3 (emmamglass/PATHGENN), a genome-scale metabolic model of Clostridium botulinum Ba4 str. 657. It holds 5 reactions and 6 genes.
The model file names no subsystems; reactions are grouped by the subsystem or pathway that their identifiers have in BiGG, VMH, KEGG or MetaCyc, so a group may be only a fragment of its pathway.
Gene identifiers with a prefix, such as wci:WS105_0555, appear to be sequence matches in KEGG and can belong to other species.

1. Biotin:CoA ligase (AMP-forming), EC 6.2.1.11, 6.3.4.10, 6.3.4.11
   BIOT + ATP -> Biotinyl-5-AMP + PPi  (cytosol)
   Genes: wci:WS105_0555 or cbi:CLJ_B1166

2. Biotinyl-5'-AMP:apo-[carboxylase] ligase (AMP-forming), EC 6.3.4.10, 6.3.4.11, 6.3.4.15
   Apo-[carboxylase] + Biotinyl-5-AMP <-> Holo-[carboxylase] + AMP + 2 H+  (cytosol)
   Genes: wci:WS105_0555 or cbi:CLJ_B1166

3. 7,8-Diaminononanoate:carbon-dioxide cyclo-ligase, EC 6.3.3.3
   7-8-Diaminononanoate + ATP + CO2 -> Dethiobiotin + ADP + Phosphate + 3 H+  (cytosol)
   Genes: cbi:CLJ_B2471

4. Pimelyl-[Acyl-Carrier Protein] Methyl Ester Hydrolase, EC 3.1.1.85
   O-[S-(6-methoxycarbonylhexanoyl)pantetheine-4'-phosphoryl]-L-serine(1-) residue + H2O <-> 7-Hydroxy-7-oxoheptanoyl-[acyl-carrier protein] + Methanol  (cytosol)
   Genes: fad:CDH04_04940

5. S-Adenosyl-L-Methionine:Malonyl-Coa O-Methyltransferase, EC 2.1.1.197
   S-Adenosyl-L-methionine + Malonyl-CoA <-> Malonyl-CoA methyl ester + S-Adenosyl-homocysteine  (cytosol)
   Genes: eel:EUBELI_00248 or pvc:G3341_14790

Genes: wci:WS105_0555, cbi:CLJ_B1166, cbi:CLJ_B2471, fad:CDH04_04940, eel:EUBELI_00248, pvc:G3341_14790